AGORA2 Escherichia coli KTE37: Fructose and mannose metabolism
Organism: Escherichia coli KTE37
32 reactions and 56 genes.

1. ATP:D-allose 6-phosphotransferase
   D-Allose + ATP ⇌ ADP + D-Allose 6-phosphate + H+  (cytosol)
   Genes: WP_000291312.1

2. alpha-D-mannosyl-3-phosphoglycerate phosphohydrolase
   2-(alpha-D-Mannosyl)-3-phosphoglycerate + H2O ⇌ H+ + 2(alpha-D-Mannosyl)-D-glycerate + phosphate  (cytosol)
   Genes: WP_000213425.1

3. D-Fructose 2-phosphate phosphatase
   beta-D-Fructose 2-phosphate + H2O ⇌ D-Fructose + H+ + phosphate  (cytosol)
   Genes: WP_001298457.1

4. Hexokinase (D-Fructose:ATP), EC 2.7.1.1, 2.7.1.4
   ATP + D-Fructose → ADP + D-Fructose 6-phosphate + H+  (cytosol)

5. ADP:D-fructose-6-phosphate 1-phosphotransferase
   ADP + D-Fructose 6-phosphate ⇌ AMP + D-Fructose 1,6-bisphosphate + H+  (cytosol)
   Genes: WP_001572147.1 or WG5_RS18500 or WP_001361088.1

6. mannitol-1-phosphate 5-dehydrogenase, EC 1.1.1.17
   D-Mannitol 1-phosphate + NAD+ ⇌ D-Fructose 6-phosphate + H+ + NADH  (cytosol)
   Genes: (WG5_RS19380 or WG5_RS19990 or WP_000645420.1) or (WG5_RS19380 or WG5_RS19990 or WP_000645420.1)

7. Mannose-6-Phosphate Isomerase, EC 5.3.1.8
   D-Mannose 6-phosphate ⇌ D-Fructose 6-phosphate  (cytosol)
   Genes: WG5_RS05280 or WP_001170681.1 or WG5_RS07900

8. sorbitol-6-phosphate dehydrogenase, EC 1.1.1.140
   NAD+ + D-Sorbitol 6-phosphate ⇌ D-Fructose 6-phosphate + H+ + NADH  (cytosol)
   Genes: (WG5_RS17125 or WG5_RS24325 or WP_001195407.1) or (WP_001195407.1 or WG5_RS17125 or WG5_RS24325)

9. Ketohexokinase, EC 2.7.1.3
   ATP + D-Fructose → ADP + D-Fructose 1-phosphate + H+  (cytosol)
   Genes: WG5_RS17370

10. D-Fructose 1-Phosphate D-Glyceraldehyde-3-Phosphate-Lyase, EC 4.1.2.13
   D-Fructose 1-phosphate ⇌ Dihydroxyacetone phosphate + D-Glyceraldehyde  (cytosol)
   Genes: WG5_RS23250 or WP_000440772.1

11. L-fuculose 1-phosphate aldolase, EC 4.1.2.17
   L-Fuculose 1-phosphate ⇌ Dihydroxyacetone phosphate + (S)-lactaldehyde  (cytosol)
   Genes: WG5_RS23815 or WG5_RS21785

12. Rhamnulose-1-phosphate aldolase, EC 4.1.2.19
   L-Rhamnulose 1-phosphate ⇌ Dihydroxyacetone phosphate + (S)-lactaldehyde  (cytosol)
   Genes: WG5_RS17740 or WP_001179728.1

13. Triokinase, EC 2.7.1.28
   ATP + D-Glyceraldehyde → ADP + Glyceraldehyde 3-phosphate + H+  (cytosol)
   Genes: WP_001330611.1 or WG5_RS12910

14. xylose isomerase, EC 5.3.1.5
   D-glucose ⇌ D-Fructose  (cytosol)
   Genes: (WP_016235849.1 or WG5_RS19565) or (WP_000789981.1 or WG5_RS17090)

15. ATP:erythritol 4-phosphotransferase
   ATP + Erythritol ⇌ ADP + D-Erythritol 4-phosphate  (cytosol)
   Genes: WG5_RS17625 or WP_000136788.1

16. Fructose-2, 6-Bisphosphate 2-Phosphatase, EC 3.1.3.46
   beta-D-fructofuranose 2,6-bisphosphate(4-) + H2O → D-Fructose 6-phosphate + phosphate  (cytosol)
   Genes: WG5_RS13080 or WG5_RS17540

17. L-fucose isomerase, EC 5.3.1.25
   L-fucose ⇌ L-fuculose  (cytosol)
   Genes: WP_000724153.1 or WG5_RS23805

18. L-fuculokinase, EC 2.7.1.51
   ATP + L-fuculose → ADP + L-Fuculose 1-phosphate + H+  (cytosol)
   Genes: (WP_001571829.1 or WG5_RS23800) or WP_001171681.1

19. Fucokinase, EC 2.7.1.52
   ATP + L-fucose → ADP + L-Fucose 1-phosphate + H+  (cytosol)
   Genes: WG5_RS02345 or WP_000091263.1

20. mannose-1-phosphate guanylyltransferase, EC 2.7.7.13
   GTP + H+ + D-Mannose 1-phosphate → GDP-alpha-D-mannose(2-) + Diphosphate  (cytosol)
   Genes: WP_001538019.1 or WP_001538019.1

21. GDP-D-Mannose Dehydratase, EC 4.2.1.47
   GDP-alpha-D-mannose(2-) → GDP-4-dehydro-6-deoxy-alpha-D-mannose(2-) + H2O  (cytosol)
   Genes: WP_000048190.1 or WG5_RS05260

22. GDP-L-Fucose Synthase, EC 1.1.1.271
   GDP-4-dehydro-6-deoxy-alpha-D-mannose(2-) + H+ + NADPH → GDP-L-fucose(2-) + NADP+  (cytosol)
   Genes: WG5_RS05265

23. Mannose-1-Phosphate Guanylyltransferase (GDP), EC 2.7.7.22
   GDP + H+ + D-Mannose 1-phosphate → GDP-alpha-D-mannose(2-) + phosphate  (cytosol)
   Genes: WG5_RS05280 or WG5_RS05280

24. Alpha-galactosidase (EC 3.2.1.22)
   H2O + mannotriose (beta-1,4) ⇌ D-Galactose + Melibiose  (cytosol)
   Genes: WG5_RS16595

25. mannitol 1 phosphatase
   H2O + D-Mannitol 1-phosphate → D-Mannitol + phosphate  (cytosol)
   Genes: WG5_RS03510

26. mannitol:NAD+ 1-oxidoreductase
   D-Mannitol + NAD+ ⇌ H+ + D-Mannose + NADH  (cytosol)
   Genes: WP_000832389.1

27. Hexokinase (D-Mannose:ATP), EC 2.7.1.1, 2.7.1.7
   ATP + D-Mannose → ADP + H+ + D-Mannose 6-phosphate  (cytosol)

28. Phosphomannomutase, EC 5.4.2.8
   D-Mannose 1-phosphate ⇌ D-Mannose 6-phosphate  (cytosol)
   Genes: WG5_RS05285

29. L-rhamnose isomerase, EC 5.3.1.14
   L-Rhamnose ⇌ L-Rhamnulose  (cytosol)
   Genes: (WG5_RS17735 or WP_001330206.1) or (WG5_RS17735 or WP_001330206.1)

30. rhamnulokinase, EC 2.7.1.5
   ATP + L-Rhamnulose → ADP + H+ + L-Rhamnulose 1-phosphate  (cytosol)
   Genes: WP_001572154.1 or WG5_RS17730

31. salicylaldehyde:NAD+ oxidoreductase
   H2O + NAD+ + Salicylaldehyde ⇌ 2 H+ + NADH + Salicylic acid, o-Hydroxybenzoic acid  (cytosol)
   Genes: WG5_RS20360 or WP_000799956.1 or WP_001289165.1

32. L-sorbose 1-phosphate reductase, EC 1.1.1.-
   NADPH + L-Sorbose 1-phosphate ⇌ NADP+ + D-Sorbitol 6-phosphate  (cytosol)
   Genes: WP_000858564.1 or WG5_RS17150

Genes: WP_000291312.1, WP_001572147.1, WG5_RS18500, WP_001361088.1, WP_000213425.1, WP_001298457.1, WG5_RS17625, WP_000136788.1, WG5_RS23250, WP_000440772.1, WG5_RS13080, WG5_RS17540, WP_000724153.1, WG5_RS23805, WP_001571829.1, WG5_RS23800, WP_001171681.1, WG5_RS23815, WG5_RS21785, WG5_RS02345, WP_000091263.1, WG5_RS05265, WP_000048190.1, WG5_RS05260, WG5_RS17370, WG5_RS19380, WG5_RS19990, WP_000645420.1, WP_001538019.1, WG5_RS05280, WP_001170681.1, WG5_RS07900, WG5_RS16595, WP_000832389.1, WG5_RS03510, WG5_RS05285, WG5_RS17735, WP_001330206.1, WP_001572154.1, WG5_RS17730, WG5_RS17740, WP_001179728.1, WG5_RS17125, WG5_RS24325, WP_001195407.1, WG5_RS20360, WP_000799956.1, WP_001289165.1, WP_000858564.1, WG5_RS17150, WP_001330611.1, WG5_RS12910, WP_016235849.1, WG5_RS19565, WP_000789981.1, WG5_RS17090